One subsystem of Gut microbiome atlas model msp_1528, a genome-scale metabolic model of Olsenella sp. An188 (metagenomic species pangenome msp_1528): 3 reactions.
The model file names no subsystems; reactions are grouped by the subsystem or pathway that their identifiers have in BiGG, VMH, KEGG or MetaCyc, so a group may be only a fragment of its pathway.

- L-Glutamate ⇌ D-Glutamate in the cytosol. L-Glutamate racemase (EC 5.1.1.3), no gene assigned.
- ATP + D-Glutamate + UDP-N-acetylmuramoyl-L-alanine → ADP + Phosphate + H+ + UDP-N-acetylmuramoyl-L-alanyl-D-glutamate in the cytosol. UDP-N-acetylmuramoyl-L-alanine:D-glutamate ligase(ADP-forming) (EC 6.3.2.9), no gene assigned.
- ATP + L-Alanine + UDP-MurNAc → ADP + Phosphate + H+ + UDP-N-acetylmuramoyl-L-alanine in the cytosol. UDP-N-acetylmuramate:L-alanine ligase (ADP-forming) (EC 6.3.2.8), no gene assigned.

Subsystem: D-Glutamine and D-glutamate metabolism